AGORA 1.03 Lactobacillus helveticus DSM 20075: Bile acid metabolism
Organism: Lactobacillus helveticus DSM 20075
4 reactions and 2 genes.

reaction | equation | compartment | EC | gene rule | PMID
GCDCHOLBHSe: Glycochenodeoxycholate hydrolysis by bile salt hydrolase (EC 3.5.1.24) | glycochenodeoxycholate + H2O => chenodeoxycholate + Glycine + H+ | extracellular space | - | 585520.4.peg.943 and 585520.4.peg.944 | -
GCHOLBHSe: Glycocholate hydrolysis by bile salt hydrolase (EC 3.5.1.24) | glycocholate + H2O => Cholate + Glycine + H+ | extracellular space | - | 585520.4.peg.943 and 585520.4.peg.944 | -
TCDCHOLBHSe: Taurochenodeoxycholate hydrolysis by bile salt hydrolase (EC 3.5.1.24, EC 3.5.1.74) | H2O + taurochenodeoxycholate => chenodeoxycholate + H+ + Taurine | extracellular space | - | 585520.4.peg.943 and 585520.4.peg.944 | -
TCHOLBHSe: Taurocholate hydrolysis by bile salt hydrolase (EC 3.5.1.24) | H2O + taurocholate => Cholate + H+ + Taurine | extracellular space | - | 585520.4.peg.943 and 585520.4.peg.944 | -

Genes: 585520.4.peg.943, 585520.4.peg.944